bin32.mdl (vicru93/Community-scale-metabolic-modelling-in-AD), a genome-scale metabolic model of an organism or community that the file does not name: subsystems with one or two reactions
The model file names no subsystems; reactions are grouped by the subsystem or pathway that their identifiers have in BiGG, VMH, KEGG or MetaCyc, so a group may be only a fragment of its pathway.

Amino Acid Metabolism
- H2O + gly-asp-L <-> Glycine + L-Aspartate in the cytosol. aminopeptidase (EC 3.4.13.18), encoded by bin32_IDBA_re-assembly_contigs.fa_assembly.RAST.CDS.246 and bin32_IDBA_re-assembly_contigs.fa_assembly.RAST.CDS.246_mRNA.
- H2O + gly-glu-L <-> L-Glutamate + Glycine in the cytosol. methionyl aminopeptidase, encoded by bin32_IDBA_re-assembly_contigs.fa_assembly.RAST.CDS.246 and bin32_IDBA_re-assembly_contigs.fa_assembly.RAST.CDS.246_mRNA.

D-arabinose degradation II
- D-Arabinose <-> D-Ribulose in the cytosol. D-arabinose aldose-ketose-isomerase (EC 5.3.1.3), encoded by bin32_IDBA_re-assembly_contigs.fa_assembly.RAST.CDS.892.

Cysteine Metabolism
- H2S2O3 + O-Acetyl-L-serine + trdrd -> Acetate + H+ + Sulfite + L-Cysteine + trdox in the cytosol. O3-acetyl-L-serine:thiosulfate 2-amino-2-carboxyethyltransferase (reducing, L-cysteine-forming) (EC 2.5.1.47, 2.5.1.49), encoded by bin32_IDBA_re-assembly_contigs.fa_assembly.RAST.CDS.663 and bin32_IDBA_re-assembly_contigs.fa_assembly.RAST.CDS.1372 and bin32_IDBA_re-assembly_contigs.fa_assembly.RAST.CDS.1372_mRNA and bin32_IDBA_re-assembly_contigs.fa_assembly.RAST.CDS.663_mRNA.
- H2O + Adenosine 3-5-bisphosphate -> Phosphate + AMP in the cytosol. Adenosine 3',5'-bisphosphate 3'-phosphohydrolase (EC 3.1.3.7), encoded by bin32_IDBA_re-assembly_contigs.fa_assembly.RAST.CDS.690_mRNA and bin32_IDBA_re-assembly_contigs.fa_assembly.RAST.CDS.690.

Taurine and hypotaurine metabolism
- ATP + Acetate <-> ADP + Acetylphosphate in the cytosol. ATP:acetate phosphotransferase (EC 2.7.2.1, 2.7.2.15), encoded by bin32_IDBA_re-assembly_contigs.fa_assembly.RAST.CDS.566 and bin32_IDBA_re-assembly_contigs.fa_assembly.RAST.CDS.566_mRNA.
- Phosphate + Acetyl-CoA <-> CoA + Acetylphosphate in the cytosol. acetyl-CoA:phosphate acetyltransferase (EC 2.3.1.8), encoded by bin32_IDBA_re-assembly_contigs.fa_assembly.RAST.CDS.564 and bin32_IDBA_re-assembly_contigs.fa_assembly.RAST.CDS.564_mRNA.

2-deoxy-D-glucose 6-phosphate degradation
- NAD + 2-Deoxy-D-gluconate <-> NADH + H+ + 3-Dehydro-2-deoxy-D-gluconate in the cytosol. 2-deoxy-D-gluconate 3-dehydrogenase (EC 1.1.1.125), encoded by bin32_IDBA_re-assembly_contigs.fa_assembly.RAST.CDS.1103.

spermine and spermidine degradation I
- Acetyl-CoA + Spermidine -> CoA + H+ + N1-Acetylspermidine in the cytosol. Spermidine acetyltransferase (EC 2.3.1.57), encoded by bin32_IDBA_re-assembly_contigs.fa_assembly.RAST.CDS.521 and bin32_IDBA_re-assembly_contigs.fa_assembly.RAST.CDS.521_mRNA.

Inositol phosphate metabolism
- H2O + Inositol 1-phosphate -> Phosphate + L-Inositol in the cytosol. 1D-myo-Inositol 1-phosphate phosphohydrolase (EC 3.1.3.25), encoded by bin32_IDBA_re-assembly_contigs.fa_assembly.RAST.CDS.1036_mRNA and bin32_IDBA_re-assembly_contigs.fa_assembly.RAST.CDS.1036.
- H2O + Inositol 4-phosphate -> Phosphate + L-Inositol in the cytosol. 1D-myo-Inositol 4-phosphate phosphohydrolase (EC 3.1.3.25), encoded by bin32_IDBA_re-assembly_contigs.fa_assembly.RAST.CDS.1036_mRNA and bin32_IDBA_re-assembly_contigs.fa_assembly.RAST.CDS.1036.

Phenylalanine metabolism
- NAD + CoA + Acetaldehyde <-> NADH + Acetyl-CoA + H+ in the cytosol. acetaldehyde:NAD+ oxidoreductase (CoA-acetylating) (EC 1.2.1.10), encoded by bin32_IDBA_re-assembly_contigs.fa_assembly.RAST.CDS.1261 and bin32_IDBA_re-assembly_contigs.fa_assembly.RAST.CDS.1261_mRNA.
- 2-Oxoglutarate + L-Phenylalanine <-> L-Glutamate + Phenylpyruvate in the cytosol. L-Phenylalanine:2-oxoglutarate aminotransferase (EC 2.6.1.57, 2.6.1.9, 2.6.1.1, 2.6.1.5, 2.6.1.58), encoded by (bin32_IDBA_re-assembly_contigs.fa_assembly.RAST.CDS.1086 and bin32_IDBA_re-assembly_contigs.fa_assembly.RAST.CDS.1200 and bin32_IDBA_re-assembly_contigs.fa_assembly.RAST.CDS.1086_mRNA) or bin32_IDBA_re-assembly_contigs.fa_assembly.RAST.CDS.1200 or (bin32_IDBA_re-assembly_contigs.fa_assembly.RAST.CDS.1980 and bin32_IDBA_re-assembly_contigs.fa_assembly.RAST.CDS.1980_mRNA).

Selenoamino acid metabolism
- H2O + ATP + Selenomethionine -> Phosphate + PPi + H+ + Se-Adenosylselenomethionine in the cytosol. ATP:L-selenomethione S-adenosyltransferase (EC 2.5.1.6), encoded by bin32_IDBA_re-assembly_contigs.fa_assembly.RAST.CDS.1340 and bin32_IDBA_re-assembly_contigs.fa_assembly.RAST.CDS.1704_mRNA and bin32_IDBA_re-assembly_contigs.fa_assembly.RAST.CDS.1817 and bin32_IDBA_re-assembly_contigs.fa_assembly.RAST.CDS.1817_mRNA and bin32_IDBA_re-assembly_contigs.fa_assembly.RAST.CDS.1340_mRNA and bin32_IDBA_re-assembly_contigs.fa_assembly.RAST.CDS.1704.

Cyanoamino acid metabolism
- L-Glutamate + L-3-Cyanoalanine <-> H2O + gamma-Glutamyl-beta-cyanoalanine in the cytosol. (5-Glutamyl)-peptide:amino-acid 5-glutamyltransferase (EC 2.3.2.2), encoded by bin32_IDBA_re-assembly_contigs.fa_assembly.RAST.CDS.1972.

L-lysine biosynthesis I
- Pyruvate + L-Aspartate4-semialdehyde -> 2 H2O + H+ + Dihydrodipicolinate in the cytosol. L-Aspartate-4-semialdehyde hydro-lyase (adding pyruvate and cyclizing) (EC 4.2.1.52), encoded by bin32_IDBA_re-assembly_contigs.fa_assembly.RAST.CDS.419_mRNA and bin32_IDBA_re-assembly_contigs.fa_assembly.RAST.CDS.419.

Purine and Pyrimidine Biosynthesis
- H+ + dATP + GMP <-> GDP + dADP in the cytosol. guanylate kinase (GMP:dATP), encoded by bin32_IDBA_re-assembly_contigs.fa_assembly.RAST.CDS.1177_mRNA and bin32_IDBA_re-assembly_contigs.fa_assembly.RAST.CDS.1177.

Lipoic acid metabolism
- ATP + Lipoate -> PPi + Lipoyl-AMP in the cytosol. ATP:lipoate adenylyltransferase (EC 2.7.7.63), encoded by bin32_IDBA_re-assembly_contigs.fa_assembly.RAST.CDS.1586_mRNA and bin32_IDBA_re-assembly_contigs.fa_assembly.RAST.CDS.1586 and bin32_IDBA_re-assembly_contigs.fa_assembly.RAST.CDS.98 and bin32_IDBA_re-assembly_contigs.fa_assembly.RAST.CDS.98_mRNA.
- ATP + (R)-Lipoic acid -> PPi + Lipoyl-AMP in the cytosol. ATP:lipoate adenylyltransferase (EC 2.7.7.63), encoded by bin32_IDBA_re-assembly_contigs.fa_assembly.RAST.CDS.1586_mRNA and bin32_IDBA_re-assembly_contigs.fa_assembly.RAST.CDS.1586 and bin32_IDBA_re-assembly_contigs.fa_assembly.RAST.CDS.98 and bin32_IDBA_re-assembly_contigs.fa_assembly.RAST.CDS.98_mRNA.

Murein Biosynthesis
- H2O + two linked disacharide pentapeptide and tetrapeptide murein units (uncrosslinked, middle of chain) <-> D-Alanine + two linked disacharide tetrapeptide murein units (uncrosslinked, middle of chain) in the cytosol. murein D,D-carboxypeptidase (murein5p4p) (periplasm) (EC 3.4.16.4), encoded by bin32_IDBA_re-assembly_contigs.fa_assembly.RAST.CDS.1999 and bin32_IDBA_re-assembly_contigs.fa_assembly.RAST.CDS.977_mRNA and bin32_IDBA_re-assembly_contigs.fa_assembly.RAST.CDS.977 and bin32_IDBA_re-assembly_contigs.fa_assembly.RAST.CDS.1999_mRNA.
- H2O + two disacharide linked murein units, pentapeptide crosslinked tetrapeptide (A2pm->D-ala) (middle of chain) <-> D-Alanine + two disacharide linked murein units, tetrapeptide corsslinked tetrapeptide (A2pm->D-ala) (middle of chain) in the cytosol. murein D,D-carboxypeptidase (murein5px4p) (periplasm) (EC 3.4.16.4), encoded by bin32_IDBA_re-assembly_contigs.fa_assembly.RAST.CDS.1999 and bin32_IDBA_re-assembly_contigs.fa_assembly.RAST.CDS.977_mRNA and bin32_IDBA_re-assembly_contigs.fa_assembly.RAST.CDS.977 and bin32_IDBA_re-assembly_contigs.fa_assembly.RAST.CDS.1999_mRNA.

superoxide radicals degradation
- O2 + H2O2 -> 2 H+ + 2 O2- in the cytosol. Superoxide:superoxide oxidoreductase (EC 1.15.1.1), encoded by bin32_IDBA_re-assembly_contigs.fa_assembly.RAST.CDS.492 and bin32_IDBA_re-assembly_contigs.fa_assembly.RAST.CDS.492_mRNA.

Lysine degradation
- L-Lysine <-> L-beta-Lysine in the cytosol. L-Lysine 2,3-aminomutase (EC 5.4.3.2), encoded by bin32_IDBA_re-assembly_contigs.fa_assembly.RAST.CDS.2018_mRNA and bin32_IDBA_re-assembly_contigs.fa_assembly.RAST.CDS.2018.
- 2-Oxo-6-aminocaproate -> H2O + H+ + delta1-Piperideine-2-carboxylate in the cytosol. 6-Amino-2-oxohexanoate cyclation, no gene assigned.

Transport, Nuclear
- L-Aspartate [extracellular space] + H+ [extracellular space] <-> L-Aspartate [cytosol] + H+ [cytosol]. Aspartate-H+ symport, encoded by bin32_IDBA_re-assembly_contigs.fa_assembly.RAST.CDS.1123_mRNA and bin32_IDBA_re-assembly_contigs.fa_assembly.RAST.CDS.1123.

Citric Acid Cycle
- Fumarate + Menaquinol 8 <-> Succinate + Menaquinone 8 in the cytosol. fumarate reductase (EC 1.3.99.1), encoded by bin32_IDBA_re-assembly_contigs.fa_assembly.RAST.CDS.859_mRNA and bin32_IDBA_re-assembly_contigs.fa_assembly.RAST.CDS.860 and bin32_IDBA_re-assembly_contigs.fa_assembly.RAST.CDS.860_mRNA and bin32_IDBA_re-assembly_contigs.fa_assembly.RAST.CDS.859.
- Fumarate + 2-Demethylmenaquinol 8 <-> Succinate + 2-Demethylmenaquinone 8 in the cytosol. fumarate reductase (EC 1.3.99.1), encoded by bin32_IDBA_re-assembly_contigs.fa_assembly.RAST.CDS.859_mRNA and bin32_IDBA_re-assembly_contigs.fa_assembly.RAST.CDS.860 and bin32_IDBA_re-assembly_contigs.fa_assembly.RAST.CDS.860_mRNA and bin32_IDBA_re-assembly_contigs.fa_assembly.RAST.CDS.859.

rubber biosynthesis
- Isopentenyldiphosphate + Farnesyldiphosphate -> PPi + H+ + trans,trans,cis-Geranylgeranyl diphosphate in the cytosol. Farnesyl diphosphate:Isopentenyl diphosphate farnesyl cistransferase (EC 2.5.1.-), encoded by bin32_IDBA_re-assembly_contigs.fa_assembly.RAST.CDS.60_mRNA and bin32_IDBA_re-assembly_contigs.fa_assembly.RAST.CDS.60.

Tryptophan metabolism
- H2O + L-Tryptophan -> NH3 + Pyruvate + indol in the cytosol. L-tryptophan indole-lyase (deaminating; pyruvate-forming) (EC 4.1.99.1), encoded by bin32_IDBA_re-assembly_contigs.fa_assembly.RAST.CDS.1793 and bin32_IDBA_re-assembly_contigs.fa_assembly.RAST.CDS.327 and bin32_IDBA_re-assembly_contigs.fa_assembly.RAST.CDS.1991 and bin32_IDBA_re-assembly_contigs.fa_assembly.RAST.CDS.1991_mRNA and bin32_IDBA_re-assembly_contigs.fa_assembly.RAST.CDS.1793_mRNA and bin32_IDBA_re-assembly_contigs.fa_assembly.RAST.CDS.327_mRNA.
- 2-Amino-3-carboxymuconate semialdehyde -> H2O + Quinolinate in the cytosol. rxn02989, no gene assigned.

Butanoate metabolism
- NADH + H+ + Butanal -> NAD + n-Butanol in the cytosol. rxn02527 (EC 1.1.1.-), encoded by bin32_IDBA_re-assembly_contigs.fa_assembly.RAST.CDS.294_mRNA and bin32_IDBA_re-assembly_contigs.fa_assembly.RAST.CDS.294.
- ATP + CoA + Acetoacetate -> PPi + AMP + H+ + Acetoacetyl-CoA in the cytosol. Acetoacetate:CoA ligase (AMP-forming) (EC 6.2.1.16), encoded by bin32_IDBA_re-assembly_contigs.fa_assembly.RAST.CDS.2021 and bin32_IDBA_re-assembly_contigs.fa_assembly.RAST.CDS.462_mRNA and bin32_IDBA_re-assembly_contigs.fa_assembly.RAST.CDS.1971_mRNA and bin32_IDBA_re-assembly_contigs.fa_assembly.RAST.CDS.838 and bin32_IDBA_re-assembly_contigs.fa_assembly.RAST.CDS.1816_mRNA and bin32_IDBA_re-assembly_contigs.fa_assembly.RAST.CDS.1971 and bin32_IDBA_re-assembly_contigs.fa_assembly.RAST.CDS.1816 and bin32_IDBA_re-assembly_contigs.fa_assembly.RAST.CDS.2021_mRNA and bin32_IDBA_re-assembly_contigs.fa_assembly.RAST.CDS.462 and bin32_IDBA_re-assembly_contigs.fa_assembly.RAST.CDS.838_mRNA.

heterolactic fermentation
- NAD + 6-Phospho-D-gluconate -> NADH + CO2 + D-Ribulose5-phosphate in the cytosol. rxn11040 (EC 1.1.1.343, 1.1.1.44), encoded by bin32_IDBA_re-assembly_contigs.fa_assembly.RAST.CDS.6_mRNA and bin32_IDBA_re-assembly_contigs.fa_assembly.RAST.CDS.6.

Tyrosine metabolism
- H+ + Fumarate + Acetoacetate <-> H2O + Fumarylacetoacetate in the cytosol. 4-fumarylacetoacetate fumarylhydrolase (EC 3.7.1.2), encoded by bin32_IDBA_re-assembly_contigs.fa_assembly.RAST.CDS.1045 and bin32_IDBA_re-assembly_contigs.fa_assembly.RAST.CDS.1045_mRNA.

D-Alanine metabolism
- L-Alanine <-> D-Alanine in the cytosol. alanine racemase (EC 5.1.1.1), encoded by bin32_IDBA_re-assembly_contigs.fa_assembly.RAST.CDS.928.
- ATP + 2 D-Alanine -> ADP + Phosphate + H+ + Ala-Ala in the cytosol. D-AlanineD-Alanine ligase (ADP-forming) (EC 6.3.2.4), encoded by bin32_IDBA_re-assembly_contigs.fa_assembly.RAST.CDS.1463 and bin32_IDBA_re-assembly_contigs.fa_assembly.RAST.CDS.1740_mRNA and bin32_IDBA_re-assembly_contigs.fa_assembly.RAST.CDS.1740 and bin32_IDBA_re-assembly_contigs.fa_assembly.RAST.CDS.1463_mRNA.

Methionine Metabolism
- H2O + L-Methionine + trdox <-> trdrd + L-Methionine (R)-S-oxide in the cytosol. L-methionine:thioredoxin-disulfide S-oxidoreductase [L-methionine (R)-S-oxide-forming] (EC 1.8.4.14), encoded by bin32_IDBA_re-assembly_contigs.fa_assembly.RAST.CDS.1481_mRNA and bin32_IDBA_re-assembly_contigs.fa_assembly.RAST.CDS.1481.

aerobic respiration I (cytochrome c)
- NADH + H+ + Ubiquinone-8 -> NAD + Ubiquinol-8 in the cytosol. dihydronicotinamide adenine dinucleotide-coenzyme Q reductase (EC 1.6.5.2, 1.6.5.9, 1.6.5.3), encoded by bin32_IDBA_re-assembly_contigs.fa_assembly.RAST.CDS.255_mRNA and bin32_IDBA_re-assembly_contigs.fa_assembly.RAST.CDS.255.
- Succinate + Ubiquinone-8 -> Fumarate + Ubiquinol-8 in the cytosol. fumarate reductase complex (i.e. FRD, involved in anaerobic respiration, repressed in aerobic respiration) (EC 1.3.99.1, 1.3.5.1), encoded by bin32_IDBA_re-assembly_contigs.fa_assembly.RAST.CDS.860 and bin32_IDBA_re-assembly_contigs.fa_assembly.RAST.CDS.859 and bin32_IDBA_re-assembly_contigs.fa_assembly.RAST.CDS.858 and bin32_IDBA_re-assembly_contigs.fa_assembly.RAST.CDS.860_mRNA and bin32_IDBA_re-assembly_contigs.fa_assembly.RAST.CDS.859_mRNA and bin32_IDBA_re-assembly_contigs.fa_assembly.RAST.CDS.858_mRNA.

acetoin degradation
- NAD + CoA + ACTN <-> NADH + Acetyl-CoA + H+ + Acetaldehyde in the cytosol. acetyl-CoA:acetoin O-acetyltransferase (EC 2.3.1.190), encoded by bin32_IDBA_re-assembly_contigs.fa_assembly.RAST.CDS.135.

Sulfur metabolism
- 3-phosphoadenylylsulfate + trdrd -> Adenosine 3-5-bisphosphate + H+ + Sulfite + trdox in the cytosol. adenosine 3',5'-bisphosphate,sulfite:oxidized-thioredoxin oxidoreductase (3'-phosphoadenosine-5'-phosphosulfate -forming) (EC 1.8.4.8), encoded by bin32_IDBA_re-assembly_contigs.fa_assembly.RAST.CDS.1562 and bin32_IDBA_re-assembly_contigs.fa_assembly.RAST.CDS.973 and bin32_IDBA_re-assembly_contigs.fa_assembly.RAST.CDS.769 and bin32_IDBA_re-assembly_contigs.fa_assembly.RAST.CDS.686.

hydrogen oxidation III (anaerobic, NADP)
- NADP + H2 -> NADPH + H+ in the cytosol. hydrogen:NADP+ oxidoreductase (EC 1.12.1.3), encoded by bin32_IDBA_re-assembly_contigs.fa_assembly.RAST.CDS.345 and bin32_IDBA_re-assembly_contigs.fa_assembly.RAST.CDS.347.

Carbon fixation in photosynthetic organisms
- D-fructose-6-phosphate + Glyceraldehyde3-phosphate <-> D-Xylulose5-phosphate + D-Erythrose4-phosphate in the cytosol. D-Fructose 6-phosphate:D-glyceraldehyde-3-phosphate glycolaldehyde transferase (EC 2.2.1.1), encoded by bin32_IDBA_re-assembly_contigs.fa_assembly.RAST.CDS.1024 and bin32_IDBA_re-assembly_contigs.fa_assembly.RAST.CDS.1024_mRNA.

beta-Alanine metabolism
- L-Aspartate + H+ -> CO2 + beta-Alanine in the cytosol. L-aspartate 1-carboxy-lyase (beta-alanine-forming) (EC 4.1.1.15, 4.1.1.11), encoded by bin32_IDBA_re-assembly_contigs.fa_assembly.RAST.CDS.1171 and bin32_IDBA_re-assembly_contigs.fa_assembly.RAST.CDS.1171_mRNA.
- ATP + beta-Alanine + Pantoate -> PPi + AMP + 2 H+ + PAN in the cytosol. (R)-Pantoate:beta-alanine ligase (AMP-forming) (EC 6.3.2.1), encoded by bin32_IDBA_re-assembly_contigs.fa_assembly.RAST.CDS.1172_mRNA and bin32_IDBA_re-assembly_contigs.fa_assembly.RAST.CDS.1172.

long-chain fatty acid activation
- ATP + CoA + ocdca -> PPi + AMP + H+ + strcoa in the cytosol. acyl-coenzyme A ligase (EC 6.2.1.3), encoded by bin32_IDBA_re-assembly_contigs.fa_assembly.RAST.CDS.2021 and bin32_IDBA_re-assembly_contigs.fa_assembly.RAST.CDS.462_mRNA and bin32_IDBA_re-assembly_contigs.fa_assembly.RAST.CDS.1971_mRNA and bin32_IDBA_re-assembly_contigs.fa_assembly.RAST.CDS.838 and bin32_IDBA_re-assembly_contigs.fa_assembly.RAST.CDS.1816_mRNA and bin32_IDBA_re-assembly_contigs.fa_assembly.RAST.CDS.1971 and bin32_IDBA_re-assembly_contigs.fa_assembly.RAST.CDS.1816 and bin32_IDBA_re-assembly_contigs.fa_assembly.RAST.CDS.2021_mRNA and bin32_IDBA_re-assembly_contigs.fa_assembly.RAST.CDS.462 and bin32_IDBA_re-assembly_contigs.fa_assembly.RAST.CDS.838_mRNA.
- ATP + CoA + Myristic acid -> PPi + AMP + H+ + Myristoyl-CoA in the cytosol. acyl-coenzyme A ligase (EC 6.2.1.3), encoded by bin32_IDBA_re-assembly_contigs.fa_assembly.RAST.CDS.2021 and bin32_IDBA_re-assembly_contigs.fa_assembly.RAST.CDS.462_mRNA and bin32_IDBA_re-assembly_contigs.fa_assembly.RAST.CDS.1971_mRNA and bin32_IDBA_re-assembly_contigs.fa_assembly.RAST.CDS.838 and bin32_IDBA_re-assembly_contigs.fa_assembly.RAST.CDS.1816_mRNA and bin32_IDBA_re-assembly_contigs.fa_assembly.RAST.CDS.1971 and bin32_IDBA_re-assembly_contigs.fa_assembly.RAST.CDS.1816 and bin32_IDBA_re-assembly_contigs.fa_assembly.RAST.CDS.2021_mRNA and bin32_IDBA_re-assembly_contigs.fa_assembly.RAST.CDS.462 and bin32_IDBA_re-assembly_contigs.fa_assembly.RAST.CDS.838_mRNA.

Carbon fixation pathways in prokaryotes
- FAD + Succinate + H+ -> Fumarate + FADH2 in the cytosol. Succinate:(acceptor) oxidoreductase (EC 1.3.99.1), encoded by bin32_IDBA_re-assembly_contigs.fa_assembly.RAST.CDS.859_mRNA and bin32_IDBA_re-assembly_contigs.fa_assembly.RAST.CDS.860 and bin32_IDBA_re-assembly_contigs.fa_assembly.RAST.CDS.860_mRNA and bin32_IDBA_re-assembly_contigs.fa_assembly.RAST.CDS.859.

Glycerolipid metabolism
- NAD + Glycerol <-> NADH + H+ + D-Glyceraldehyde in the cytosol. Glycerol:NAD+ oxidoreductase (EC 1.1.1.-, 1.1.1.21, 1.1.1.1, 1.1.1.72), encoded by bin32_IDBA_re-assembly_contigs.fa_assembly.RAST.CDS.1261 and bin32_IDBA_re-assembly_contigs.fa_assembly.RAST.CDS.1261_mRNA.

trehalose biosynthesis I
- UDP-glucose + D-glucose-6-phosphate <-> UDP + Trehalose 6-phosphate in the cytosol. UDPglucose:D-glucose-6-phosphate 1-alpha-D-glucosyltransferase (EC 2.4.1.15), encoded by bin32_IDBA_re-assembly_contigs.fa_assembly.RAST.CDS.234 and bin32_IDBA_re-assembly_contigs.fa_assembly.RAST.CDS.1061.

Nucleotide Metabolism
- AMP + Triphosphate <-> ADP + PPi in the cytosol. adenylate kinase (Inorganic triphosphate), encoded by bin32_IDBA_re-assembly_contigs.fa_assembly.RAST.CDS.495 and bin32_IDBA_re-assembly_contigs.fa_assembly.RAST.CDS.495_mRNA.

Aminobenzoate degradation
- H2O + 4-Nitrophenyl phosphate -> Phosphate + PNP in the cytosol. 4-Nitrophenyl phosphate phosphohydrolase (EC 3.1.3.41, 3.1.3.2, 3.1.3.1), encoded by bin32_IDBA_re-assembly_contigs.fa_assembly.RAST.CDS.807 and bin32_IDBA_re-assembly_contigs.fa_assembly.RAST.CDS.1620.

9-decynoate biosynthesis
- ATP + Decanoate + ACP -> PPi + AMP + H+ + Decanoyl-ACP in the cytosol. acyl-[acyl-carrier-protein] synthetase  (n-C10:0) (EC 6.2.1.20), encoded by bin32_IDBA_re-assembly_contigs.fa_assembly.RAST.CDS.530 and bin32_IDBA_re-assembly_contigs.fa_assembly.RAST.CDS.530_mRNA.

Cofactor and Prosthetic Group Metabolism
- H2O2 + trdrd -> 2 H2O + trdox in the cytosol. hydrogen peroxide reductase (thioredoxin) (EC 1.11.1.-), encoded by bin32_IDBA_re-assembly_contigs.fa_assembly.RAST.CDS.874 and bin32_IDBA_re-assembly_contigs.fa_assembly.RAST.CDS.874_mRNA.

muropeptide degradation
- L-alanine-D-glutamate <-> L-alanine-L-glutamate in the cytosol. L-alanyl-gamma-glutamate epimerase (EC 5.1.1.-, 5.1.1.20), encoded by bin32_IDBA_re-assembly_contigs.fa_assembly.RAST.CDS.1772_mRNA and bin32_IDBA_re-assembly_contigs.fa_assembly.RAST.CDS.1772.

sedoheptulose bisphosphate bypass
- ATP + Sedoheptulose7-phosphate -> ADP + H+ + Sedoheptulose 1,7-bisphosphate in the cytosol. ATP:Sedoheptulose 7-phosphate 1-phosphotransferase (EC 2.7.1.11), encoded by bin32_IDBA_re-assembly_contigs.fa_assembly.RAST.CDS.1546_mRNA and bin32_IDBA_re-assembly_contigs.fa_assembly.RAST.CDS.533 and bin32_IDBA_re-assembly_contigs.fa_assembly.RAST.CDS.1546 and bin32_IDBA_re-assembly_contigs.fa_assembly.RAST.CDS.533_mRNA.

pentose phosphate pathway (oxidative branch) I
- NADP + D-glucose-6-phosphate -> NADPH + H+ + 6-phospho-D-glucono-1-5-lactone in the cytosol. D-glucose-6-phosphate:NADP+ 1-oxidoreductase (EC 1.1.1.49, 1.1.1.363), encoded by bin32_IDBA_re-assembly_contigs.fa_assembly.RAST.CDS.1887 and bin32_IDBA_re-assembly_contigs.fa_assembly.RAST.CDS.1633 and bin32_IDBA_re-assembly_contigs.fa_assembly.RAST.CDS.1633_mRNA and bin32_IDBA_re-assembly_contigs.fa_assembly.RAST.CDS.1887_mRNA.

Fatty acid activation
- ATP + CoA + octadecenoate -> PPi + AMP + Octadecenoyl-CoA in the cytosol. fatty-acid--CoA ligase (octadecenoate), encoded by bin32_IDBA_re-assembly_contigs.fa_assembly.RAST.CDS.2021 and bin32_IDBA_re-assembly_contigs.fa_assembly.RAST.CDS.462_mRNA and bin32_IDBA_re-assembly_contigs.fa_assembly.RAST.CDS.1971_mRNA and bin32_IDBA_re-assembly_contigs.fa_assembly.RAST.CDS.838 and bin32_IDBA_re-assembly_contigs.fa_assembly.RAST.CDS.1816_mRNA and bin32_IDBA_re-assembly_contigs.fa_assembly.RAST.CDS.1971 and bin32_IDBA_re-assembly_contigs.fa_assembly.RAST.CDS.1816 and bin32_IDBA_re-assembly_contigs.fa_assembly.RAST.CDS.2021_mRNA and bin32_IDBA_re-assembly_contigs.fa_assembly.RAST.CDS.462 and bin32_IDBA_re-assembly_contigs.fa_assembly.RAST.CDS.838_mRNA.

Nucleotide Salvage Pathway
- H2O + TTP -> PPi + 2 H+ + dTMP in the cytosol. Nucleoside triphosphate pyrophosphorylase (dttp) (EC 3.6.1.-), encoded by bin32_IDBA_re-assembly_contigs.fa_assembly.RAST.CDS.1089 and bin32_IDBA_re-assembly_contigs.fa_assembly.RAST.CDS.1089_mRNA.
- H2O + ATP + H+ -> NH3 + ITP in the cytosol. ATP aminohydrolase (EC 3.5.4.18), no gene assigned.

Sphingolipid metabolism
- L-Serine + H+ + Palmitoyl-CoA -> CoA + CO2 + 3-Dehydrosphinganine in the cytosol. Palmitoyl-CoA:L-serine C-palmitoyltransferase (decarboxylating) (EC 2.3.1.50), encoded by bin32_IDBA_re-assembly_contigs.fa_assembly.RAST.CDS.502 and bin32_IDBA_re-assembly_contigs.fa_assembly.RAST.CDS.502_mRNA.

pyruvate fermentation to acetate and lactate I
- NAD + CoA + Pyruvate -> NADH + CO2 + Acetyl-CoA in the cytosol. pyruvate:NAD+ 2-oxidoreductase (CoA-acetylating) (EC 1.8.1.4, 1.2.4.1, 1.2.1.-, 2.3.1.12), encoded by bin32_IDBA_re-assembly_contigs.fa_assembly.RAST.CDS.136_mRNA and bin32_IDBA_re-assembly_contigs.fa_assembly.RAST.CDS.97 and bin32_IDBA_re-assembly_contigs.fa_assembly.RAST.CDS.94 and bin32_IDBA_re-assembly_contigs.fa_assembly.RAST.CDS.96_mRNA and bin32_IDBA_re-assembly_contigs.fa_assembly.RAST.CDS.95_mRNA and bin32_IDBA_re-assembly_contigs.fa_assembly.RAST.CDS.95 and bin32_IDBA_re-assembly_contigs.fa_assembly.RAST.CDS.136 and bin32_IDBA_re-assembly_contigs.fa_assembly.RAST.CDS.96 and bin32_IDBA_re-assembly_contigs.fa_assembly.RAST.CDS.94_mRNA.

superpathway of branched chain amino acid biosynthesis
- NADP + (2R)-2,3-dihydroxy-3-methylbutanoate <-> NADPH + H+ + (2S)-2-hydroxy-2-methyl-3-oxobutanoate in the cytosol. (R)-2,3-Dihydroxy-3-methylbutanoate:NADP+ oxidoreductase (isomerizing) (EC 1.1.1.86), encoded by bin32_IDBA_re-assembly_contigs.fa_assembly.RAST.CDS.1443_mRNA and bin32_IDBA_re-assembly_contigs.fa_assembly.RAST.CDS.1443.

ATP biosynthesis
- ADP [cytosol] + Phosphate [cytosol] + 4 H+ [extracellular space] <-> H2O [cytosol] + ATP [cytosol] + 3 H+ [cytosol]. F(1)-ATPase (EC 3.6.3.14, 7.1.2.2), encoded by bin32_IDBA_re-assembly_contigs.fa_assembly.RAST.CDS.285_mRNA and bin32_IDBA_re-assembly_contigs.fa_assembly.RAST.CDS.284_mRNA and bin32_IDBA_re-assembly_contigs.fa_assembly.RAST.CDS.278 and bin32_IDBA_re-assembly_contigs.fa_assembly.RAST.CDS.283_mRNA and bin32_IDBA_re-assembly_contigs.fa_assembly.RAST.CDS.281_mRNA and bin32_IDBA_re-assembly_contigs.fa_assembly.RAST.CDS.281 and bin32_IDBA_re-assembly_contigs.fa_assembly.RAST.CDS.280_mRNA and bin32_IDBA_re-assembly_contigs.fa_assembly.RAST.CDS.278_mRNA and bin32_IDBA_re-assembly_contigs.fa_assembly.RAST.CDS.284 and bin32_IDBA_re-assembly_contigs.fa_assembly.RAST.CDS.283 and bin32_IDBA_re-assembly_contigs.fa_assembly.RAST.CDS.285 and bin32_IDBA_re-assembly_contigs.fa_assembly.RAST.CDS.280.

methylerythritol phosphate pathway I
- H2O + 1-Hydroxy-2-methyl-2-butenyl 4-diphosphate + Oxidized-flavodoxins <-> 2 H+ + 2-C-methyl-D-erythritol2-4-cyclodiphosphate + Reduced-flavodoxins in the cytosol. [c0] (EC 1.17.7.3), encoded by bin32_IDBA_re-assembly_contigs.fa_assembly.RAST.CDS.1502_mRNA and bin32_IDBA_re-assembly_contigs.fa_assembly.RAST.CDS.1502.

superpathway of fucose and rhamnose degradation
- 6-deoxy-alpha-L-galactopyranose <-> 6-deoxy-beta-L-galactopyranose in the cytosol. RXN0-5298 (EC 5.1.3.29, 5.1.3.-), encoded by bin32_IDBA_re-assembly_contigs.fa_assembly.RAST.CDS.891_mRNA and bin32_IDBA_re-assembly_contigs.fa_assembly.RAST.CDS.891.

lipoate biosynthesis and incorporation III (Bacillus)
- Octanoyl-ACP + Gcv-H <-> H+ + ACP + N(6)-octanoyl-L-lysine residue in the cytosol. octanoyl:GcvH transferase (EC 2.3.1.181), encoded by bin32_IDBA_re-assembly_contigs.fa_assembly.RAST.CDS.45 and bin32_IDBA_re-assembly_contigs.fa_assembly.RAST.CDS.45_mRNA.

thioredoxin pathway
- NADP + Red-Thioredoxin <-> NADPH + H+ + Ox-Thioredoxin in the cytosol. NADPH-thioredoxin reductase (EC 1.8.1.9), encoded by bin32_IDBA_re-assembly_contigs.fa_assembly.RAST.CDS.119 and bin32_IDBA_re-assembly_contigs.fa_assembly.RAST.CDS.119_mRNA.

glycogen degradation I
- Phosphate + Maltotetraose <-> Glucose-1-phosphate + Amylotriose in the cytosol. maltodextrin phosphorylase (EC 2.4.1.1), encoded by bin32_IDBA_re-assembly_contigs.fa_assembly.RAST.CDS.1557 and bin32_IDBA_re-assembly_contigs.fa_assembly.RAST.CDS.1558 and bin32_IDBA_re-assembly_contigs.fa_assembly.RAST.CDS.1558_mRNA and bin32_IDBA_re-assembly_contigs.fa_assembly.RAST.CDS.1557_mRNA.

thiazole component of thiamine diphosphate biosynthesis I
- L-Cysteine + Sulfur-Carrier-Proteins-ThiI -> L-Alanine + C15812 in the cytosol. cysteine:[ThiI sulfur-carrier protein]-L-cysteine sulfurtransferase desulfurase, encoded by bin32_IDBA_re-assembly_contigs.fa_assembly.RAST.CDS.484.

aminopropanol phosphate biosynthesis II
- H+ + L-2-Amino-acetoacetate -> CO2 + Aminoacetone in the cytosol. L-2-amino-3-oxobutanoate decarboxylation (spontaneous), no gene assigned.

Transport, Vacuolar
- CO2 [extracellular space] <-> CO2 [cytosol]. CO2 transporter via diffusion, no gene assigned.

L-lysine degradation VII
- H2O2 + 2-Oxo-6-aminocaproate -> H2O + CO2 + 5-Aminopentanoate in the cytosol. RXN-8243, no gene assigned.

superpathway of (Kdo)2-lipid A biosynthesis
- D-Ribulose5-phosphate -> D-Arabinose5-phosphate in the cytosol. D-arabinose-5-phosphate aldose-ketose-isomerase (EC 5.3.1.13), no gene assigned.

Teichoic acid biosynthesis
- all-trans-Hexaprenyl diphosphate + Isopentenyldiphosphate -> PPi + H+ + all-trans-Heptaprenyl diphosphate in the cytosol. trans-hexaprenyltranstransferase (EC 2.5.1.-, 2.5.1.30), no gene assigned.

superpathway of phospholipid biosynthesis I (bacteria)
- Glycerol-3-phosphate + strcoa -> CoA + 1-octadecanoyl-sn-glycerol 3-phosphate in the cytosol. acyl-CoA:sn-glycerol-3-phosphate 1-O-acyltransferase (EC 2.3.1.15), no gene assigned.

ophiobolin F biosynthesis
- Isopentenyldiphosphate + Geranylgeranyl diphosphate -> pendp + PPi + H+ in the cytosol. geranylgeranyl-diphosphate:isopentenyl-diphosphate transtransferase (EC 2.5.1.81), no gene assigned.